Pathway: Fatty acid biosynthesis - Rhodococcus sp. M8-35
KEGG pathway rhmz00061
Organism: Rhodococcus sp. M8-35 (Prokaryotes > Bacteria > Actinomycetota > Rhodococcus)
Genes are placed on KEGG's reference pathway by orthology. The organism may not use every step.
Only part of this genome's gene assignments is listed here.
Class: Metabolism > Lipid metabolism

Reactions:
- Acetyl-CoA <=> Malonyl-CoA. ATP + Acetyl-CoA + HCO3- <=> ADP + Orthophosphate + Malonyl-CoA (R00742, EC 6.4.1.2). Catalysed by acetyl-CoA/propionyl-CoA carboxylase carboxyl transferase subunit: QWU03_06245.
